One subsystem of EMBL GEMs Bacillus thuringiensis YBT 1518, a genome-scale metabolic model of Bacillus thuringiensis YBT 1518: 13 reactions and 13 genes.
The model file names no subsystems; reactions are grouped by the subsystem or pathway that their identifiers have in BiGG, VMH, KEGG or MetaCyc, so a group may be only a fragment of its pathway.

1. Aldehyde dehydrogenase  propanal  NAD
   H2O + Nicotinamide adenine dinucleotide + Propanal → 2 H+ + Nicotinamide adenine dinucleotide - reduced + Propionate (n-C3:0)  (cytosol)
   Genes: WP_000080279.1

2. Aldehyde dehydrogenase  aminoacetaldehyde  NAD
   H2O + Nicotinamide adenine dinucleotide + Aminoacetaldehyde → Glycine + H+ + Nicotinamide adenine dinucleotide - reduced  (cytosol)
   Genes: WP_000080279.1

3. Aldehyde dehydrogenase  hexanal  NAD, EC 1.2.1.3, 1.2.1.36, 1.2.1.48
   H2O + Nicotinamide adenine dinucleotide + Hexanal → 2 H+ + Hexanoate (n-C6:0) + Nicotinamide adenine dinucleotide - reduced  (cytosol)
   Genes: WP_000080279.1

4. Arabinose reductase, EC 1.1.1.2, 1.1.1.21
   L-Arabinose + H+ + Nicotinamide adenine dinucleotide phosphate - reduced ⇌ Nicotinamide adenine dinucleotide phosphate + L Arabinitol  (cytosol)
   Genes: WP_000604196.1 or WP_000793561.1

5. FORAMD, EC 3.5.1.49
   H2O + Formamide → Formate + Ammonium  (cytosol)
   Genes: WP_023522921.1

6. Glyoxalate carboligase, EC 4.1.1.47
   2 Glyoxylate + H+ → CO2 + 2 Hydroxy 3 oxopropanoate  (cytosol)
   Genes: WP_023521885.1

7. 2 hydroxy 3 oxopropionate reductase  NAD, EC 1.1.1, 1.1.1.60
   (R)-Glycerate + Nicotinamide adenine dinucleotide ⇌ H+ + Nicotinamide adenine dinucleotide - reduced + 2 Hydroxy 3 oxopropanoate  (cytosol)
   Genes: WP_000400434.1

8. Gluconokinase, EC 2.7.1.12
   ATP + D Gluconate → 6-Phospho-D-gluconate + ADP + H+  (cytosol)
   Genes: WP_000254953.1

9. Inositol catabolic reactions  lumped
   ATP + 2-Inosose → ADP + Dihydroxyacetone phosphate + 2 H+ + Malonate semialdehyde  (cytosol)

10. Methyl cis aconitase
   2-Methylcitrate ⇌ Methylisocitrate  (cytosol)
   Genes: WP_000598139.1

11. Maltodextrin glucosidase  dextrin
   2 H2O + Dextrin → 2 D-Glucose  (cytosol)
   Genes: WP_000415171.1

12. Salicin 6 phosphate glucohydrolase, EC 3.2.1.86
   H2O + Salicin 6-phosphate → D-Glucose 6-phosphate + 2 Hydroxymethyl phenol  (cytosol)
   Genes: WP_000145762.1

13. Succinate dehydrogenase
   Flavin adenine dinucleotide reduced [cytosol] + 2 H+ [extracellular space] + Menaquinone 7 [cytosol] → Flavin adenine dinucleotide oxidized [cytosol] + 2 H+ [cytosol] + Menaquinol 7 [cytosol]
   Genes: WP_000676743.1 and WP_000678354.1 and WP_001291830.1

Subsystem: Carbohydrates and related molecules